De Novo Triacylglycerol Biosynthesis TG(18:3(6Z,9Z,12Z)/18:0/18:3(6Z,9Z,12Z)) (SMP0156857)

Organism: Bos taurus
Category: Metabolite Pathway / Metabolic
Propagated by homology from SMP0024457

Reactions among these elements:
1. Dihydroxyacetone phosphate + NADH => Glycerol 3-phosphate + NAD; enzyme: Glycerol-3-phosphate dehydrogenase [NAD(+)], cytoplasmic (GPD1)
2. γ-Linolenoyl-CoA + Glycerol 3-phosphate => Coenzyme A + LysoPA(18:3(6Z,9Z,12Z)/0:0); enzyme: Glycerol-3-phosphate acyltransferase (GNPAT)
3. LysoPA(18:3(6Z,9Z,12Z)/0:0) + Stearoyl-CoA => Coenzyme A + PA(18:3(6Z,9Z,12Z)/18:0); enzyme: 1-Acyl-sn-glycerol-3-phosphate acyltransferase
4. PA(18:3(6Z,9Z,12Z)/18:0) + Water => DG(18:3(6Z,9Z,12Z)/18:0/0:0) + Phosphate; enzyme: Phosphatidate phosphatase
5. DG(18:3(6Z,9Z,12Z)/18:0/0:0) + γ-Linolenoyl-CoA => TG(18:3(6Z,9Z,12Z)/18:0/18:3(6Z,9Z,12Z)) + Coenzyme A; enzyme: Diacylglycerol O-acyltransferase

Proteins:
Glycerol-3-phosphate dehydrogenase [NAD(+)], cytoplasmic (GPD1, Q5EA88)

Metabolites:
Coenzyme A; DG(18:3(6Z,9Z,12Z)/18:0/0:0); Dihydroxyacetone phosphate; Glycerol 3-phosphate; Hydrogen Ion; LysoPA(18:3(6Z,9Z,12Z)/0:0); NAD; NADH; PA(18:3(6Z,9Z,12Z)/18:0); Phosphate; Stearoyl-CoA; TG(18:3(6Z,9Z,12Z)/18:0/18:3(6Z,9Z,12Z)); Water; γ-Linolenoyl-CoA

Description:
A triglyceride (TG, triacylglycerol, TAG, or triacylglyceride) is an ester derived from glycerol and three fatty acids. Triglycerides are the main constituents of body fat in humans and other animals, as well as vegetable fat. They are also present in the blood to enable the bidirectional transference of adipose fat and blood glucose from the liver, and are a major component of human skin oils. (Wikipedia) De novo biosynthesis of triglycerides is also known as the phosphatidic acid pathway, and it is mainly associated with the liver and adipose tissue. All membrane-localized enzymes are coloured dark green in the image. First, dihydroxyacetone phosphate (or glycerone phosphate) from glycolysis is used by the cytosolic enzyme glycerol-3-phosphate dehydrogenase [NAD(+)] to synthesize sn-glycerol 3-phosphate. Second, the mitochondrial outer membrane enzyme glycerol-3-phosphate acyltransferase esterifies an acyl-group to the sn-1 position of sn-glycerol 3-phosphate to form 1-acyl-sn-glycerol 3-phosphate (lysophosphatidic acid or LPA). The next three steps are localized to the endoplasmic reticulum membrane. The enzyme 1-acyl-sn-glycerol-3-phosphate acyltransferase converts LPA into phosphatidic acid (1,2-diacyl-sn-glycerol 3-phosphate) by esterifying an acyl-group to the sn-2 position of the glycerol backbone. Next, magnesium-dependent phosphatidate phosphatase catalyzes the conversion of phosphatidic acid into diacylglycerol. Last, the enzyme diacylglycerol O-acyltransferase synthesizes triacylglycerol from diacylglycerol and a fatty acyl-CoA.

References:
PMID 16305752, PMID 16276094, PMID 11860120, PMID 19393038, PMID 11827942, PMID 12077321